Pathway: Ethylbenzene degradation - Labrenzia sp. VG12
KEGG pathway labr00642
Organism: Labrenzia sp. VG12 (Prokaryotes > Bacteria > Alphaproteobacteria > Labrenzia)
The steps and any description are KEGG's general ones. This genome's genes are matched to them by orthology.
Class: Metabolism > Xenobiotics biodegradation and metabolism

[Reactions]
Ethylbenzene => Styrene. Ethylbenzene <=> Styrene + 2 H+ (R05424, EC 1.14.12.12). Catalysed by naphthalene 1,2-dioxygenase ferredoxin reductase component: CHH27_20650.
Ethylbenzene => (S)-1-Phenylethanol. Ethylbenzene + Oxygen + NADH + H+ <=> (S)-1-Phenylethanol + NAD+ + H2O (R05425, EC 1.14.12.12). Catalysed by naphthalene 1,2-dioxygenase ferredoxin reductase component: CHH27_20650.
Acetophenone => 2-Hydroxyacetophenone. 2 Acetophenone + Oxygen <=> 2 2-Hydroxyacetophenone (R05427, EC 1.14.12.12). Catalysed by naphthalene 1,2-dioxygenase ferredoxin reductase component: CHH27_20650.
(S)-1-Phenylethanol => Acetophenone. (S)-1-Phenylethanol + Oxygen + NADH + H+ <=> Acetophenone + NAD+ + 2 H2O (R05426, EC 1.14.12.12). Catalysed by naphthalene 1,2-dioxygenase ferredoxin reductase component: CHH27_20650.
